A KEGG organism pathway
Organism: Thermotoga sp. RQ7 (Prokaryotes > Bacteria > Thermotogota > Thermotoga)
Projected from a reference pathway through KEGG orthologs, so not all of it need apply to this organism.

Reaction sequence 1
1. beta-D-Glucose 6-phosphate <=> D-Glucono-1,5-lactone 6-phosphate. beta-D-Glucose 6-phosphate + NADP+ <=> D-Glucono-1,5-lactone 6-phosphate + NADPH + H+ (R02736, EC 1.1.1.363, 1.1.1.49). Catalysed by glucose-6-phosphate 1-dehydrogenase: TRQ7_08560. Alternatively: beta-D-Glucose 6-phosphate + NAD+ <=> D-Glucono-1,5-lactone 6-phosphate + NADH + H+ (R10907, EC 1.1.1.363). Catalysed by glucose-6-phosphate 1-dehydrogenase: TRQ7_08560.
2. D-Glucono-1,5-lactone 6-phosphate <=> 6-Phospho-D-gluconate. D-Glucono-1,5-lactone 6-phosphate + H2O <=> 6-Phospho-D-gluconate (R02035, EC 3.1.1.31). Catalysed by 6-phosphogluconolactonase: TRQ7_08565.
3. 6-Phospho-D-gluconate <=> D-Ribulose 5-phosphate. 6-Phospho-D-gluconate + NADP+ <=> D-Ribulose 5-phosphate + CO2 + NADPH + H+ (R01528, EC 1.1.1.44). Catalysed by 6-phosphogluconate dehydrogenase: TRQ7_02665. Alternatively: 6-Phospho-D-gluconate + NAD+ <=> D-Ribulose 5-phosphate + CO2 + NADH + H+ (R10221, EC 1.1.1.343). Catalysed by 6-phosphogluconate dehydrogenase: TRQ7_02665.
4. D-Ribulose 5-phosphate <=> D-Xylulose 5-phosphate (R01529, EC 5.1.3.1). Catalysed by ribulose-phosphate 3-epimerase: TRQ7_05965.
5. From the product of step 3: D-Ribulose 5-phosphate <=> D-Ribose 5-phosphate. D-Ribose 5-phosphate <=> D-Ribulose 5-phosphate (R01056, EC 5.3.1.6). Catalysed by ribose 5-phosphate isomerase B: TRQ7_08905.
6. D-Ribose 5-phosphate + D-Xylulose 5-phosphate <=> Sedoheptulose 7-phosphate + D-Glyceraldehyde 3-phosphate. Sedoheptulose 7-phosphate + D-Glyceraldehyde 3-phosphate <=> D-Ribose 5-phosphate + D-Xylulose 5-phosphate (R01641, EC 2.2.1.1). Catalysed by transketolase: TRQ7_06195.
7. Sedoheptulose 7-phosphate + D-Glyceraldehyde 3-phosphate <=> D-Erythrose 4-phosphate + D-Fructose 6-phosphate (R08575, EC 2.2.1.2). Catalysed by transaldolase: TRQ7_03350.
8. D-Erythrose 4-phosphate + D-Xylulose 5-phosphate <=> D-Fructose 6-phosphate + D-Glyceraldehyde 3-phosphate. D-Fructose 6-phosphate + D-Glyceraldehyde 3-phosphate <=> D-Erythrose 4-phosphate + D-Xylulose 5-phosphate (R01067, EC 2.2.1.1). Catalysed by transketolase: TRQ7_06195.
9. D-Fructose 6-phosphate <=> alpha-D-Glucose 6-phosphate. alpha-D-Glucose 6-phosphate <=> D-Fructose 6-phosphate (R13199, EC 5.3.1.9). Catalysed by glucose-6-phosphate isomerase: TRQ7_07525.
10. alpha-D-Glucose 6-phosphate <=> beta-D-Glucose 6-phosphate (R02739, EC 5.3.1.9). Catalysed by glucose-6-phosphate isomerase: TRQ7_07525.

Reaction sequence 2
1. Acetyl-CoA <=> Acetyl phosphate. Acetyl-CoA + Orthophosphate <=> CoA + Acetyl phosphate (R00230, EC 2.3.1.8). Catalysed by phosphate acetyltransferase: TRQ7_08660; putative phosphotransacetylase: TRQ7_03025.
2. Acetyl phosphate <=> Acetate. ATP + Acetate <=> ADP + Acetyl phosphate (R00315, EC 2.7.2.1). Catalysed by acetate kinase: TRQ7_03525.

Reaction sequence 3 (genes listed for only part of it)
1. CO2 + D-Ribulose 1,5-bisphosphate <=> 3-Phospho-D-glycerate. Reaction R00024. No gene is listed for this step.
2. 3-Phospho-D-glycerate <=> 3-Phospho-D-glyceroyl phosphate. ATP + 3-Phospho-D-glycerate <=> ADP + 3-Phospho-D-glyceroyl phosphate (R01512, EC 2.7.2.3). Catalysed by phosphoglycerate kinase: pgk (TRQ7_01230).
3. 3-Phospho-D-glyceroyl phosphate <=> D-Glyceraldehyde 3-phosphate. D-Glyceraldehyde 3-phosphate + Orthophosphate + NAD+ <=> 3-Phospho-D-glyceroyl phosphate + NADH + H+ (R01061, EC 1.2.1.12). Catalysed by glyceraldehyde 3-phosphate dehydrogenase (phosphorylating): TRQ7_01235.
4. D-Glyceraldehyde 3-phosphate <=> Glycerone phosphate (R01015, EC 5.3.1.1). Catalysed by triosephosphate isomerase (TIM): tpiA (TRQ7_01225).
5. D-Glyceraldehyde 3-phosphate + Glycerone phosphate <=> D-Fructose 1,6-bisphosphate. D-Fructose 1,6-bisphosphate <=> Glycerone phosphate + D-Glyceraldehyde 3-phosphate (R01068, EC 4.1.2.13). Catalysed by fructose-bisphosphate aldolase, class II: kbaY (TRQ7_03530); fructose-bisphosphate aldolase, class I: TRQ7_03325.
6. D-Fructose 1,6-bisphosphate <=> D-Fructose 6-phosphate. Reaction R00762. No gene is listed for this step.
7. D-Fructose 6-phosphate + D-Glyceraldehyde 3-phosphate <=> D-Erythrose 4-phosphate + D-Xylulose 5-phosphate. Reaction R01067 (TRQ7_06195), as in step 8 of reaction sequence 1.
8. D-Erythrose 4-phosphate + Glycerone phosphate <=> Sedoheptulose 1,7-bisphosphate. Sedoheptulose 1,7-bisphosphate <=> Glycerone phosphate + D-Erythrose 4-phosphate (R01829, EC 4.1.2.13). Catalysed by fructose-bisphosphate aldolase, class II: kbaY; fructose-bisphosphate aldolase, class I: TRQ7_03325.
9. From the product of step 7: D-Erythrose 4-phosphate + D-Fructose 6-phosphate <=> Sedoheptulose 7-phosphate + D-Glyceraldehyde 3-phosphate. Reaction R08575 (TRQ7_03350), as in step 7 of reaction sequence 1.
10. From the product of step 8: Sedoheptulose 1,7-bisphosphate <=> Sedoheptulose 7-phosphate. Reaction R01845. No gene is listed for this step.
11. Sedoheptulose 7-phosphate + D-Glyceraldehyde 3-phosphate <=> D-Ribose 5-phosphate + D-Xylulose 5-phosphate. Reaction R01641 (TRQ7_06195), as in step 6 of reaction sequence 1.
12. D-Ribose 5-phosphate <=> D-Ribulose 5-phosphate. Reaction R01056 (TRQ7_08905), as in step 5 of reaction sequence 1.
13. From the product of step 11: D-Xylulose 5-phosphate <=> D-Ribulose 5-phosphate. Reaction R01529 (TRQ7_05965), as in step 4 of reaction sequence 1.
14. D-Ribulose 5-phosphate <=> D-Ribulose 1,5-bisphosphate. Reaction R01523. No gene is listed for this step.

Reaction sequence 4 (genes listed for only part of it)
1. D-Gluconic acid <=> 2-Dehydro-3-deoxy-D-gluconate. Reaction R01538. No gene is listed for this step.
2. 2-Dehydro-3-deoxy-D-gluconate <=> 2-Dehydro-3-deoxy-6-phospho-D-gluconate. ATP + 2-Dehydro-3-deoxy-D-gluconate <=> ADP + 2-Dehydro-3-deoxy-6-phospho-D-gluconate (R01541, EC 2.7.1.45). Catalysed by 2-dehydro-3-deoxygluconokinase: TRQ7_04640.
3. 2-Dehydro-3-deoxy-6-phospho-D-gluconate <=> D-Glyceraldehyde 3-phosphate + Pyruvate (R05605, EC 4.1.2.14). Catalysed by 2-dehydro-3-deoxyphosphogluconate aldolase / (4S)-4-hydroxy-2-oxoglutarate aldolase: TRQ7_04645.
4. D-Glyceraldehyde 3-phosphate <=> 3-Phospho-D-glyceroyl phosphate. Reaction R01061 (TRQ7_01235), as in step 3 of reaction sequence 3.
5. 3-Phospho-D-glyceroyl phosphate <=> 3-Phospho-D-glycerate. Reaction R01512 (pgk), as in step 2 of reaction sequence 3.

Further reactions
Fumarate <=> (S)-Malate. (S)-Malate <=> Fumarate + H2O (R01082, EC 4.2.1.2). Catalysed by fumarate hydratase subunit alpha: TRQ7_02110; fumarate hydratase subunit beta: TRQ7_02105.
Acetyl-CoA <=> Pyruvate. 2 Reduced ferredoxin + Acetyl-CoA + CO2 + 2 H+ <=> 2 Oxidized ferredoxin + Pyruvate + CoA (R01196, EC 1.2.7.1, 1.2.7.11). Catalysed by pyruvate ferredoxin oxidoreductase alpha subunit: porA (TRQ7_04880); pyruvate ferredoxin oxidoreductase beta subunit: TRQ7_04875; pyruvate ferredoxin oxidoreductase delta subunit: TRQ7_04885; pyruvate ferredoxin oxidoreductase gamma subunit: TRQ7_04890; 2-oxoglutarate/2-oxoacid ferredoxin oxidoreductase subunit alpha: TRQ7_00245, TRQ7_06170, TRQ7_08510; 2-oxoglutarate/2-oxoacid ferredoxin oxidoreductase subunit beta: TRQ7_02820, TRQ7_06175, TRQ7_08505.
Pyruvate <=> Phosphoenolpyruvate. ATP + Pyruvate + Orthophosphate <=> AMP + Phosphoenolpyruvate + Diphosphate (R00206, EC 2.7.9.1). Catalysed by pyruvate, orthophosphate dikinase: TRQ7_03535.
Succinyl-CoA <=> 2-Oxoglutarate. 2 Reduced ferredoxin + Succinyl-CoA + CO2 + 2 H+ <=> 2 Oxidized ferredoxin + 2-Oxoglutarate + CoA (R01197, EC 1.2.7.11, 1.2.7.3). Catalysed by 2-oxoglutarate/2-oxoacid ferredoxin oxidoreductase subunit alpha: TRQ7_00245, TRQ7_06170, TRQ7_08510; 2-oxoglutarate/2-oxoacid ferredoxin oxidoreductase subunit beta: TRQ7_02820, TRQ7_06175, TRQ7_08505; 2-oxoglutarate ferredoxin oxidoreductase subunit delta: TRQ7_00240, TRQ7_06165; 2-oxoglutarate ferredoxin oxidoreductase subunit gamma: TRQ7_02815, TRQ7_06180.
2-Oxoglutarate <=> Isocitrate. Isocitrate + NADP+ <=> 2-Oxoglutarate + CO2 + NADPH + H+ (R00267, EC 1.1.1.42). Catalysed by isocitrate dehydrogenase: TRQ7_08595.
Oxaloacetate + Acetyl-CoA <=> Citrate. Citrate + CoA <=> Acetyl-CoA + H2O + Oxaloacetate (R00351, EC 2.3.3.1). Catalysed by citrate synthase: TRQ7_03375.
Isocitrate <=> Oxalosuccinate. Isocitrate + NADP+ <=> Oxalosuccinate + NADPH + H+ (R01899, EC 1.1.1.42). Catalysed by isocitrate dehydrogenase: TRQ7_08595.
Oxalosuccinate <=> 2-Oxoglutarate. Oxalosuccinate <=> 2-Oxoglutarate + CO2 (R00268, EC 1.1.1.42). Catalysed by isocitrate dehydrogenase: TRQ7_08595.
2-Oxoglutarate <=> L-Glutamate. L-Glutamate + NADP+ + H2O <=> 2-Oxoglutarate + Ammonia + NADPH + H+ (R00248, EC 1.4.1.13, 1.4.1.3). Catalysed by glutamate dehydrogenase (NAD(P)+): TRQ7_09235; glutamate synthase (NADPH) small chain: TRQ7_05510, TRQ7_08245.
Glycine <=> L-Serine. 5,10-Methylenetetrahydrofolate + Glycine + H2O <=> Tetrahydrofolate + L-Serine (R00945, EC 2.1.2.1). Catalysed by glycine hydroxymethyltransferase: glyA (TRQ7_01065).
D-Glycerate <=> 2-Phospho-D-glycerate. D-Glycerate + ATP <=> 2-Phospho-D-glycerate + ADP (R08572, EC 2.7.1.165). Catalysed by glycerate 2-kinase: TRQ7_07320.
2-Phospho-D-glycerate <=> Phosphoenolpyruvate. 2-Phospho-D-glycerate <=> Phosphoenolpyruvate + H2O (R00658, EC 4.2.1.11). Catalysed by enolase 1/2/3: eno (TRQ7_00250).
CO2 <=> CO. CO + H2O + 2 Oxidized ferredoxin <=> CO2 + 2 Reduced ferredoxin + 2 H+ (R07157, EC 1.2.7.4). Catalysed by anaerobic carbon-monoxide dehydrogenase iron sulfur subunit: TRQ7_02870.
Formate + Tetrahydrofolate <=> 10-Formyltetrahydrofolate. Tetrahydrofolate + Formate + ATP <=> ADP + Orthophosphate + 10-Formyltetrahydrofolate (R00943, EC 6.3.4.3). Catalysed by formate--tetrahydrofolate ligase: TRQ7_06215.
10-Formyltetrahydrofolate <=> 5,10-Methenyltetrahydrofolate. 5,10-Methenyltetrahydrofolate + H2O <=> 10-Formyltetrahydrofolate + H+ (R01655, EC 3.5.4.9). Catalysed by methylenetetrahydrofolate dehydrogenase (NADP+) / methenyltetrahydrofolate cyclohydrolase: TRQ7_06220.
5,10-Methenyltetrahydrofolate <=> 5,10-Methylenetetrahydrofolate. 5,10-Methylenetetrahydrofolate + NADP+ <=> 5,10-Methenyltetrahydrofolate + NADPH (R01220, EC 1.5.1.5). Catalysed by methylenetetrahydrofolate dehydrogenase (NADP+) / methenyltetrahydrofolate cyclohydrolase: TRQ7_06220.
(2R)-O-Phospho-3-sulfolactate <=> (2R)-3-Sulfolactate. (2R)-O-Phospho-3-sulfolactate + H2O <=> (2R)-3-Sulfolactate + Orthophosphate (R05789, EC 3.1.3.71). Catalysed by 2-phosphosulfolactate phosphatase: TRQ7_00665.
L-Aspartate <=> 4-Phospho-L-aspartate. ATP + L-Aspartate <=> ADP + 4-Phospho-L-aspartate (R00480, EC 2.7.2.4). Catalysed by aspartate kinase: TRQ7_06315; bifunctional aspartokinase / homoserine dehydrogenase 1: TRQ7_02075.
4-Phospho-L-aspartate <=> L-Aspartate 4-semialdehyde. L-Aspartate 4-semialdehyde + Orthophosphate + NADP+ <=> 4-Phospho-L-aspartate + NADPH + H+ (R02291, EC 1.2.1.11). Catalysed by aspartate-semialdehyde dehydrogenase: TRQ7_06290.
L-Ribulose 5-phosphate <=> D-Xylulose 5-phosphate (R05850, EC 5.1.3.4). Catalysed by L-ribulose-5-phosphate 4-epimerase: TRQ7_03410.
D-Galacturonate <=> D-Tagaturonate (R01983, EC 5.3.1.12). Catalysed by glucuronate isomerase: TRQ7_04655.
D-Fructose 6-phosphate <=> D-Fructose 1,6-bisphosphate. ATP + D-Fructose 6-phosphate <=> ADP + D-Fructose 1,6-bisphosphate (R00756, EC 2.7.1.11). Catalysed by 6-phosphofructokinase 1: TRQ7_03850; ATP-dependent phosphofructokinase / diphosphate-dependent phosphofructokinase: TRQ7_03380.
Sulfate <=> Adenylyl sulfate. ATP + Sulfate <=> Diphosphate + Adenylyl sulfate (R00529, EC 2.7.7.4). Catalysed by sulfate adenylyltransferase: sat (TRQ7_01625).
Adenylyl sulfate <=> 3'-Phosphoadenylyl sulfate. ATP + Adenylyl sulfate <=> ADP + 3'-Phosphoadenylyl sulfate (R00509, EC 2.7.1.25). Catalysed by adenylylsulfate kinase: TRQ7_01650.
Pyruvate <=> Phosphoenolpyruvate. ATP + Pyruvate <=> ADP + Phosphoenolpyruvate (R00200, EC 2.7.1.40). Catalysed by pyruvate kinase: TRQ7_03855.
Pyruvate <=> Acetyl-CoA. Pyruvate + CoA + NAD+ <=> Acetyl-CoA + CO2 + NADH + H+ (R00209, EC 1.2.1.104). Catalysed by dihydrolipoyl dehydrogenase: TRQ7_03075.
L-Glutamate <=> L-Glutamine. 2 L-Glutamate + NADP+ <=> L-Glutamine + 2-Oxoglutarate + NADPH + H+ (R00114, EC 1.4.1.13). Catalysed by glutamate synthase (NADPH) small chain: TRQ7_05510, TRQ7_08245.
L-Glutamate <=> 2-Oxoglutarate. L-Glutamate + NAD+ + H2O <=> 2-Oxoglutarate + Ammonia + NADH + H+ (R00243, EC 1.4.1.3). Catalysed by glutamate dehydrogenase (NAD(P)+): TRQ7_09235.
2-Oxoglutarate <=> Succinyl-CoA. 2-Oxoglutarate + CoA + NAD+ <=> Succinyl-CoA + CO2 + NADH + H+ (R08549, EC 1.2.1.105). Catalysed by dihydrolipoyl dehydrogenase: TRQ7_03075.
L-Glutamate <=> L-Glutamyl-tRNA(Glu). tRNA(Glu) + L-Glutamate + ATP <=> L-Glutamyl-tRNA(Glu) + Diphosphate + AMP (R05578, EC 6.1.1.17). Catalysed by glutamyl-tRNA synthetase: TRQ7_05475.
3-Phospho-D-glycerate <=> 3-Phosphonooxypyruvate. 3-Phospho-D-glycerate + NAD+ <=> 3-Phosphonooxypyruvate + NADH + H+ (R01513, EC 1.1.1.95). Catalysed by D-3-phosphoglycerate dehydrogenase / 2-oxoglutarate reductase: TRQ7_03215.
Glycerone phosphate <=> Methylglyoxal. Glycerone phosphate <=> Methylglyoxal + Orthophosphate (R01016, EC 4.2.3.3). Catalysed by methylglyoxal synthase: TRQ7_08410.
D-Fructose 6-phosphate <=> D-Fructose 1,6-bisphosphate. Diphosphate + D-Fructose 6-phosphate <=> Orthophosphate + D-Fructose 1,6-bisphosphate (R00764, EC 2.7.1.90). Catalysed by ATP-dependent phosphofructokinase / diphosphate-dependent phosphofructokinase: TRQ7_03380.
D-Ribose 5-phosphate <=> 5-Phospho-alpha-D-ribose 1-diphosphate. ATP + D-Ribose 5-phosphate <=> AMP + 5-Phospho-alpha-D-ribose 1-diphosphate (R01049, EC 2.7.6.1). Catalysed by ribose-phosphate pyrophosphokinase: TRQ7_05570.
Glutaconyl-1-CoA <=> Crotonoyl-CoA. Glutaconyl-1-CoA <=> Crotonoyl-CoA + CO2 (R03028, EC 1.3.8.6, 7.2.4.5). Catalysed by carboxybiotin decarboxylase: TRQ7_00235; glutaconyl-CoA/methylmalonyl-CoA decarboxylase subunit gamma: TRQ7_01080; glutaconyl-CoA/methylmalonyl-CoA decarboxylase subunit delta: TRQ7_01085.
L-Serine <=> O-Acetyl-L-serine. L-Serine + Acetyl-CoA <=> O-Acetyl-L-serine + CoA (R00586, EC 2.3.1.30). Catalysed by serine O-acetyltransferase: TRQ7_01345.
Hydrogen sulfide + O-Acetyl-L-serine <=> Acetate + L-Cysteine. O-Acetyl-L-serine + Hydrogen sulfide <=> L-Cysteine + Acetate (R00897, EC 2.5.1.47). Catalysed by cysteine synthase: TRQ7_01350.
L-Serine <=> 5,10-Methylenetetrahydromethanopterin. L-Serine + 5,6,7,8-Tetrahydromethanopterin <=> 5,10-Methylenetetrahydromethanopterin + Glycine + H2O (R09099, EC 2.1.2.1). Catalysed by glycine hydroxymethyltransferase: glyA.
2-Phospho-D-glycerate <=> 3-Phospho-D-glycerate (R01518, EC 5.4.2.12). Catalysed by 2,3-bisphosphoglycerate-independent phosphoglycerate mutase: TRQ7_06255.
alpha-D-Glucose 6-phosphate <=> beta-D-Fructose 6-phosphate (R02740, EC 5.3.1.9). Catalysed by glucose-6-phosphate isomerase: TRQ7_07525.
D-Gluconic acid <=> 6-Phospho-D-gluconate. ATP + D-Gluconic acid <=> ADP + 6-Phospho-D-gluconate (R01737, EC 2.7.1.12). Catalysed by gluconokinase: TRQ7_02640.
L-Aspartate 4-semialdehyde <=> (2S,4S)-4-Hydroxy-2,3,4,5-tetrahydrodipicolinate. L-Aspartate 4-semialdehyde + Pyruvate <=> (2S,4S)-4-Hydroxy-2,3,4,5-tetrahydrodipicolinate + H2O (R10147, EC 4.3.3.7). Catalysed by 4-hydroxy-tetrahydrodipicolinate synthase: TRQ7_06300.
D-Tagaturonate <=> D-Fructuronate (R11624, EC 5.1.2.7). Catalysed by tagaturonate epimerase: TRQ7_02655.
Ammonia <=> L-Glutamine. ATP + L-Glutamate + Ammonia <=> ADP + Orthophosphate + L-Glutamine (R00253, EC 6.3.1.2). Catalysed by glutamine synthetase: TRQ7_09530.
Acrylic acid <=> Acrylamide. Acrylic acid + Ammonia <=> Acrylamide + H2O (R05551, EC 3.5.1.4). Catalysed by amidase: TRQ7_04375.
3'-Phosphoadenylyl sulfate <=> Adenylyl sulfate. 3'-Phosphoadenylyl sulfate + H2O <=> Adenylyl sulfate + Orthophosphate (R00508, EC 3.1.3.7). Catalysed by bifunctional oligoribonuclease and PAP phosphatase NrnA: TRQ7_05745.
UDP-glucose <=> UDP-glucuronate. UDP-glucose + H2O + 2 NAD+ <=> UDP-glucuronate + 2 NADH + 2 H+ (R00286, EC 1.1.1.22). Catalysed by UDPglucose 6-dehydrogenase: TRQ7_01590.
O-Phospho-L-serine <=> L-Serine. O-Phospho-L-serine + H2O <=> L-Serine + Orthophosphate (R00582, EC 3.1.3.3). Catalysed by phosphoserine phosphatase: TRQ7_07585.
Ethanol <=> Acetaldehyde. Ethanol + NAD+ <=> Acetaldehyde + NADH + H+ (R00754, EC 1.1.1.1). Catalysed by alcohol dehydrogenase: TRQ7_04415.
D-Fructose 1-phosphate <=> Glycerone phosphate. D-Fructose 1-phosphate <=> Glycerone phosphate + D-Glyceraldehyde (R02568, EC 4.1.2.13). Catalysed by fructose-bisphosphate aldolase, class II: kbaY; fructose-bisphosphate aldolase, class I: TRQ7_03325.
alpha-D-Glucose <=> beta-D-Glucose (R01602, EC 5.1.3.3). Catalysed by aldose 1-epimerase: TRQ7_03430.
beta-D-Glucose <=> beta-D-Glucose 6-phosphate. ATP + beta-D-Glucose <=> ADP + beta-D-Glucose 6-phosphate (R01600, EC 2.7.1.2). Catalysed by glucokinase: TRQ7_06560.
alpha-D-Glucose <=> alpha-D-Glucose 6-phosphate. ATP + alpha-D-Glucose <=> ADP + alpha-D-Glucose 6-phosphate (R01786, EC 2.7.1.2). Catalysed by glucokinase: TRQ7_06560.
myo-Inositol <=> 2,4,6/3,5-Pentahydroxycyclohexanone. myo-Inositol + NAD+ <=> 2,4,6/3,5-Pentahydroxycyclohexanone + NADH + H+ (R01183, EC 1.1.1.18). Catalysed by myo-inositol 2-dehydrogenase / D-chiro-inositol 1-dehydrogenase: TRQ7_02775.
Benzoyl phosphate <=> Benzoate. Benzoyl phosphate + H2O <=> Benzoate + Orthophosphate (R01421, EC 3.6.1.7). Catalysed by acylphosphatase: TRQ7_07215.
D-Glucuronate <=> D-Fructuronate (R01482, EC 5.3.1.12). Catalysed by glucuronate isomerase: TRQ7_04655.
L-Homoserine <=> O-Phospho-L-homoserine. ATP + L-Homoserine <=> ADP + O-Phospho-L-homoserine (R01771, EC 2.7.1.39). Catalysed by homoserine kinase: TRQ7_02085.
O-Phospho-L-homoserine <=> L-Threonine. O-Phospho-L-homoserine + H2O <=> L-Threonine + Orthophosphate (R01466, EC 4.2.3.1). Catalysed by threonine synthase: TRQ7_02080.
L-Threonine <=> Glycine. L-Threonine <=> Glycine + Acetaldehyde (R00751, EC 4.1.2.48). Catalysed by threonine aldolase: TRQ7_06140.
L-Homoserine <=> L-Aspartate 4-semialdehyde. L-Homoserine + NAD+ <=> L-Aspartate 4-semialdehyde + NADH + H+ (R01773, EC 1.1.1.3). Catalysed by bifunctional aspartokinase / homoserine dehydrogenase 1: TRQ7_02075.
L-Homoserine <=> L-Aspartate 4-semialdehyde. L-Homoserine + NADP+ <=> L-Aspartate 4-semialdehyde + NADPH + H+ (R01775, EC 1.1.1.3). Catalysed by bifunctional aspartokinase / homoserine dehydrogenase 1: TRQ7_02075.
L-Homoserine <=> O-Succinyl-L-homoserine. Succinyl-CoA + L-Homoserine <=> CoA + O-Succinyl-L-homoserine (R01777, EC 2.3.1.46). Catalysed by homoserine O-succinyltransferase/O-acetyltransferase: TRQ7_00230.
Pectate <=> 4-(4-Deoxy-alpha-D-gluc-4-enuronosyl)-D-galacturonate. Pectate <=> 4-(4-Deoxy-alpha-D-gluc-4-enuronosyl)-D-galacturonate + Pectate (R02361, EC 4.2.2.2). Catalysed by pectate lyase: TRQ7_02685.
L-Rhamnose <=> L-Rhamnulose (R02437, EC 5.3.1.14). Catalysed by L-rhamnose isomerase / sugar isomerase: TRQ7_08955.
L-Rhamnulose <=> L-Rhamnulose 1-phosphate. ATP + L-Rhamnulose <=> ADP + L-Rhamnulose 1-phosphate (R03014, EC 2.7.1.5). Catalysed by rhamnulokinase: TRQ7_08945.
L-Rhamnulose 1-phosphate <=> (S)-Lactaldehyde + Glycerone phosphate. L-Rhamnulose 1-phosphate <=> Glycerone phosphate + (S)-Lactaldehyde (R02263, EC 4.1.2.19). Catalysed by rhamnulose-1-phosphate aldolase: TRQ7_08950.
(S)-Lactate <=> Pyruvate. (S)-Lactate + NAD+ <=> Pyruvate + NADH + H+ (R00703, EC 1.1.1.27). Catalysed by L-lactate dehydrogenase: TRQ7_05435.
D-Mannonate <=> D-Fructuronate. D-Mannonate + NAD+ <=> D-Fructuronate + NADH + H+ (R02454, EC 1.1.1.57). Catalysed by fructuronate reductase: TRQ7_04635.
N-Succinyl-LL-2,6-diaminoheptanedioate <=> LL-2,6-Diaminoheptanedioate. N-Succinyl-LL-2,6-diaminoheptanedioate + H2O <=> Succinate + LL-2,6-Diaminoheptanedioate (R02734, EC 3.5.1.18). Catalysed by succinyl-diaminopimelate desuccinylase: TRQ7_05040.
LL-2,6-Diaminoheptanedioate <=> meso-2,6-Diaminoheptanedioate (R02735, EC 5.1.1.7). Catalysed by diaminopimelate epimerase: TRQ7_06295.
meso-2,6-Diaminoheptanedioate <=> L-Lysine. meso-2,6-Diaminoheptanedioate <=> L-Lysine + CO2 (R00451, EC 4.1.1.20). Catalysed by diaminopimelate decarboxylase: TRQ7_06320.
L-Fucose <=> L-Fuculose (R03163, EC 5.3.1.25, 5.3.1.3). Catalysed by L-fucose/D-arabinose isomerase: TRQ7_03315.
D-Allose 6-phosphate <=> D-Allulose 6-phosphate (R09030, EC 5.3.1.6). Catalysed by ribose 5-phosphate isomerase B: TRQ7_08905.
2,3,4,5-Tetrahydrodipicolinate <=> (2S,4S)-4-Hydroxy-2,3,4,5-tetrahydrodipicolinate. 2,3,4,5-Tetrahydrodipicolinate + NAD+ + H2O <=> (2S,4S)-4-Hydroxy-2,3,4,5-tetrahydrodipicolinate + NADH + H+ (R04198, EC 1.17.1.8). Catalysed by 4-hydroxy-tetrahydrodipicolinate reductase: TRQ7_06305.
2,3,4,5-Tetrahydrodipicolinate <=> (2S,4S)-4-Hydroxy-2,3,4,5-tetrahydrodipicolinate. 2,3,4,5-Tetrahydrodipicolinate + NADP+ + H2O <=> (2S,4S)-4-Hydroxy-2,3,4,5-tetrahydrodipicolinate + NADPH + H+ (R04199, EC 1.17.1.8). Catalysed by 4-hydroxy-tetrahydrodipicolinate reductase: TRQ7_06305.
N-Succinyl-LL-2,6-diaminoheptanedioate <=> N-Succinyl-2-L-amino-6-oxoheptanedioate. N-Succinyl-LL-2,6-diaminoheptanedioate + 2-Oxoglutarate <=> N-Succinyl-2-L-amino-6-oxoheptanedioate + L-Glutamate (R04475, EC 2.6.1.17). Catalysed by acetylornithine/N-succinyldiaminopimelate aminotransferase: TRQ7_07385.
Chloroacetic acid <=> Glycolate. Chloroacetic acid + H2O <=> Glycolate + Hydrochloric acid (R05287, EC 3.8.1.2). Catalysed by 2-haloacid dehalogenase: TRQ7_08450.
trans-3-Chloro-2-propene-1-ol <=> trans-3-Chloroallyl aldehyde. trans-3-Chloro-2-propene-1-ol + NAD+ <=> trans-3-Chloroallyl aldehyde + NADH + H+ (R05233, EC 1.1.1.1). Catalysed by alcohol dehydrogenase: TRQ7_04415.
cis-3-Chloro-2-propene-1-ol <=> cis-3-Chloroallyl aldehyde. cis-3-Chloro-2-propene-1-ol + NAD+ <=> cis-3-Chloroallyl aldehyde + NADH + H+ (R05234, EC 1.1.1.1). Catalysed by alcohol dehydrogenase: TRQ7_04415.
D-Mannonate <=> 2-Dehydro-3-deoxy-D-gluconate. D-Mannonate <=> 2-Dehydro-3-deoxy-D-gluconate + H2O (R05606, EC 4.2.1.8). Catalysed by mannonate dehydratase: TRQ7_04630.
1-Hydroxymethylnaphthalene <=> 1-Naphthaldehyde. 1-Hydroxymethylnaphthalene + NAD+ <=> 1-Naphthaldehyde + NADH + H+ (R06917, EC 1.1.1.1). Catalysed by alcohol dehydrogenase: TRQ7_04415.
(2-Naphthyl)methanol <=> 2-Naphthaldehyde. (2-Naphthyl)methanol + NAD+ <=> 2-Naphthaldehyde + NADH + H+ (R06927, EC 1.1.1.1). Catalysed by alcohol dehydrogenase: TRQ7_04415.
2-Phenylacetamide <=> Phenylacetic acid. 2-Phenylacetamide + H2O <=> Phenylacetic acid + Ammonia (R02540, EC 3.5.1.4). Catalysed by amidase: TRQ7_04375.
Benzamide <=> Benzoate. Benzamide + H2O <=> Benzoate + Ammonia (R05590, EC 3.5.1.4). Catalysed by amidase: TRQ7_04375.
2,4-Diamino-6-nitrotoluene <=> 2,4-Diamino-6-hydroxylaminotoluene (R08034, EC 1.2.7.1). Catalysed by pyruvate ferredoxin oxidoreductase alpha subunit: porA; pyruvate ferredoxin oxidoreductase beta subunit: TRQ7_04875; pyruvate ferredoxin oxidoreductase delta subunit: TRQ7_04885; pyruvate ferredoxin oxidoreductase gamma subunit: TRQ7_04890; anaerobic carbon-monoxide dehydrogenase iron sulfur subunit: TRQ7_02870.
1D-chiro-Inositol <=> 1-Keto-D-chiro-inositol. 1D-chiro-Inositol + NAD+ <=> 1-Keto-D-chiro-inositol + NADH + H+ (R09951, EC 1.1.1.369). Catalysed by myo-inositol 2-dehydrogenase / D-chiro-inositol 1-dehydrogenase: TRQ7_02775.

Name of this pathway: Microbial metabolism in diverse environments - Thermotoga sp. RQ7
KEGG pathway thr01120
Class: Pathway map

Modules complete in this genome
Pentose phosphate pathway (Pentose phosphate cycle) (M00004)
Pentose phosphate pathway, oxidative phase, glucose-6P => ribulose-5P (M00006)
Pentose phosphate pathway, non-oxidative phase, fructose-6P => ribose-5P (M00007)
Phosphate acetyltransferase-acetate kinase pathway, acetyl-CoA => acetate (M00579)
